Histidine metabolism in an organism or community that the file does not name
Subsystem of reconstructor (mishakula-group/BioEMMA_article), a genome-scale metabolic model of an organism or community that the file does not name. It holds 11 reactions and 12 genes.
The model file names no subsystems; reactions are grouped by the subsystem or pathway that their identifiers have in BiGG, VMH, KEGG or MetaCyc, so a group may be only a fragment of its pathway.

1. Phosphoribosyladenosine Triphosphate:Pyrophosphate Phosphoribosyltransferase, EC 2.4.2.17
   ATP + PRPP -> PPi + H+ + Phosphoribosyl-ATP  (cytosol)
   Genes: eco:b2019

2. Phosphoribosyl-Atp Pyrophosphatase, EC 3.6.1.31
   Phosphoribosyl-ATP + H2O -> Phosphoribosyl-AMP + PPi + 2 H+  (cytosol)
   Genes: vff:VITFI_CDS0187 or eco:b2026

3. 1-(5-phospho-D-ribosyl)-AMP 1,6-hydrolase, EC 3.5.4.19
   H2O + Phosphoribosyl-AMP <-> phosphoribosylformiminoaicar-phosphate  (cytosol)
   Genes: vff:VITFI_CDS0187 or eco:b2026

4. 1-(5-Phosphoribosyl)-5-[(5-Phosphoribosylamino)Methylideneamino]Imidazole-4-Carboxamide Ketol-Isomerase, EC 5.3.1.16
   phosphoribosylformiminoaicar-phosphate <-> phosphoribulosylformimino-AICAR-phosphate  (cytosol)
   Genes: eco:b2024

5. GLUTAMIDOTRANS-RXN, EC 2.4.2.-, 4.1.3.-, 4.3.2.10
   L-Glutamine + phosphoribulosylformimino-AICAR-phosphate -> D-erythro-imidazol-glycerol-phosphate + L-Glutamate + H+ + AICAR  (cytosol)
   Genes: eco:b2025 or eco:b2023 or rsy:RSUY_05230

6. 5-Amino-2-oxopentanoate:2-oxoglutarate aminotransferase, EC 2.6.1.9
   imidazole acetol-phosphate + L-Glutamate <-> 2-Oxoglutarate + L-histidinol-phosphate  (cytosol)
   Genes: eco:b2021

7. HISTIDPHOS-RXN, EC 3.1.3.15
   L-histidinol-phosphate + H2O -> Phosphate + L-Histidinol  (cytosol)
   Genes: agl:PYTT_2132 or eco:b2022

8. Histidinol dehydrogenase, EC 1.1.1.23
   L-Histidinol + NAD <-> NADH + H+ + L-Histidinal  (cytosol)
   Genes: eco:b2020

9. Histidinal dehydrogenase, EC 1.1.1.23
   L-Histidinal + H2O + NAD <-> L-Histidine + NADH + 2 H+  (cytosol)
   Genes: eco:b2020

10. L-Histidine Ammonia-Lyase (Urocanate-Forming), EC 4.3.1.3
   L-Histidine -> Urocanate + NH3  (cytosol)
   Genes: cof:FOZ74_06770

11. D-erythro-1-(Imidazol-4-yl)glycerol 3-phosphate hydro-lyase, EC 4.2.1.19
   D-erythro-imidazol-glycerol-phosphate -> H2O + imidazole acetol-phosphate  (cytosol)
   Genes: eco:b2022

Genes: eco:b2024, eco:b2025, eco:b2023, rsy:RSUY_05230, eco:b2020, agl:PYTT_2132, eco:b2022, cof:FOZ74_06770, eco:b2021, vff:VITFI_CDS0187, eco:b2026, eco:b2019